# Cardiolipin Biosynthesis CL(16:0/16:1(9Z)/16:0/22:5(7Z,10Z,13Z,16Z,19Z)) (SMP0077258, PW078274)

Organism: Bos taurus
Category: Metabolic

## Description
Cardiolipin (CL) is an important component of the inner mitochondrial membrane where it constitutes about 20% of the total lipid composition. It is essential for the optimal function of numerous enzymes that are involved in mitochondrial energy metabolism. (Wikipedia) Cardiolipin biosynthesis occurs mainly in the mitochondria, but there also exists an alternative synthesis route for CDP-diacylglycerol that takes place in the endoplasmic reticulum. This second route may supplement this pathway. All membrane-localized enzymes are coloured dark green in the image. First, dihydroxyacetone phosphate (or glycerone phosphate) from glycolysis is used by the cytosolic enzyme glycerol-3-phosphate dehydrogenase [NAD(+)] to synthesize sn-glycerol 3-phosphate. Second, the mitochondrial outer membrane enzyme glycerol-3-phosphate acyltransferase esterifies an acyl-group to the sn-1 position of sn-glycerol 3-phosphate to form 1-acyl-sn-glycerol 3-phosphate (lysophosphatidic acid or LPA). Third, the enzyme 1-acyl-sn-glycerol-3-phosphate acyltransferase converts LPA into phosphatidic acid (PA or 1,2-diacyl-sn-glycerol 3-phosphate) by esterifying an acyl-group to the sn-2 position of the glycerol backbone. PA is then transferred to the inner mitochondrial membrane to continue cardiolipin synthesis. Fourth, magnesium-dependent phosphatidate cytidylyltransferase catalyzes the conversion of PA into CDP-diacylglycerol. Fifth, CDP-diacylglycerol--glycerol-3-phosphate 3-phosphatidyltransferase synthesizes phosphatidylglycerophosphate (PGP). Sixth, phosphatidylglycerophosphatase and protein-tyrosine phosphatase dephosphorylates PGP to form phosphatidylglycerol (PG). Last, cardiolipin synthase catalyzes the synthesis of cardiolipin by transferring a phosphatidyl group from a second CDP-diacylglycerol to PG. It requires a divalent metal cation cofactor.

## Reactions and transport
1. NADH + Dihydroxyacetone phosphate + Hydrogen Ion => NAD + Glycerol 3-phosphate; catalysed by Glycerol-3-phosphate dehydrogenase [NAD(+)], cytoplasmic (GPD1)
2. Palmityl-CoA + Glycerol 3-phosphate => Coenzyme A + LPA(16:0/0:0); catalysed by Dihydroxyacetone phosphate acyltransferase (GNPAT)
3. LPA(16:0/0:0) + Palmitoleyl-CoA => Coenzyme A + PA(16:0/16:1(9Z)); catalysed by 1-acyl-sn-glycerol-3-phosphate acyltransferase delta (AGPAT4)
4. Transport: PA(16:0/16:1(9Z)) [Mitochondrial Outer Membrane] => PA(16:0/16:1(9Z)) [Mitochondrial Inner Membrane]
5. Cytidine triphosphate + PA(16:0/16:1(9Z)) => CDP-DG(16:0/16:1(9Z)) + Pyrophosphate; catalysed by Phosphatidate cytidylyltransferase 2 (CDS2); EC 2.7.7.41
6. CDP-DG(16:0/16:1(9Z)) + Glycerol 3-phosphate => PGP(16:0/16:1(9Z)) + Cytidine monophosphate; catalysed by CDP-diacylglycerol--glycerol-3-phosphate 3-phosphatidyltransferase, mitochondrial (PGS1); EC 2.7.8.5
7. PGP(16:0/16:1(9Z)) + Water => PG(16:0/16:1(9Z)) + Phosphate; catalysed by Protein tyrosine phosphatase, mitochondrial 1 (PTPMT1)
8. PG(16:0/16:1(9Z)) + CDP-DG(16:0/22:5(7Z,10Z,13Z,16Z,19Z)) => Cytidine monophosphate + CL(16:0/16:1(9Z)/16:0/22:5(7Z,10Z,13Z,16Z,19Z)); catalysed by CRLS1 protein (CRLS1)

## Linked pathways
Glycolysis via Dihydroxyacetone phosphate

## Proteins
Glycerol-3-phosphate dehydrogenase [NAD(+)], cytoplasmic (GPD1, Q5EA88); Phosphatidate cytidylyltransferase 2 (CDS2, A0JNC1); Dihydroxyacetone phosphate acyltransferase (GNPAT, A4IF87); CDP-diacylglycerol--glycerol-3-phosphate 3-phosphatidyltransferase, mitochondrial (PGS1, Q2KJ28); CRLS1 protein (CRLS1, A5PJS7); Protein tyrosine phosphatase, mitochondrial 1 (PTPMT1, Q2NKZ7); 1-acyl-sn-glycerol-3-phosphate acyltransferase delta (AGPAT4, Q5E9R2)

## Metabolites
CDP-DG(16:0/16:1(9Z)); CDP-DG(16:0/22:5(7Z,10Z,13Z,16Z,19Z)); CL(16:0/16:1(9Z)/16:0/22:5(7Z,10Z,13Z,16Z,19Z)); Coenzyme A; Cytidine monophosphate; Cytidine triphosphate; Dihydroxyacetone phosphate; Glycerol 3-phosphate; Hydrogen Ion; LPA(16:0/0:0); NAD; NADH; PA(16:0/16:1(9Z)); PG(16:0/16:1(9Z)); PGP(16:0/16:1(9Z)); Palmitoleyl-CoA; Palmityl-CoA; Phosphate; Pyrophosphate; Water